One subsystem of AGORA2 Escherichia coli O104 H4 str Ec11 5603, a genome-scale metabolic model of Escherichia coli O104 H4 str Ec11 5603, version 2.01: 8 reactions and 10 genes.

1. 2-Dehydro-3-deoxy-L-arabinonate hydro-lyase, EC 4.2.1.43
   2-Dehydro-3-deoxy-L-pentonate => 2,5-Dioxopentanoate + H2O  (cytosol)
   Genes: WP_000048190.1 or BAE71_RS14525
   MetaNetX MNXR7131

2. L-ascorbate 6-phosphate lactonase, EC 3.1.1.-
   L-ascorbate-6-phosphate + H2O => 3-keto-L-gulonate-6-phosphate + H+  (cytosol)
   Genes: BAE71_RS00445
   MetaNetX MNXR68413

3. galactarate dehydratase, EC 4.2.1.42
   D-Galactarate => 5-Dehydro-4-deoxy-D-glucarate + H2O  (cytosol)
   Genes: BAE71_RS20550 or (BAE71_RS24375 or WP_001226604.1)
   MetaNetX MNXR2498

4. 5-dehydro-4-deoxyglucarate aldolase, EC 4.1.2.20
   5-Dehydro-4-deoxy-D-glucarate => 2-Hydroxy-3-oxopropanoate + Pyruvate  (cytosol)
   Genes: BAE71_RS20540
   MetaNetX MNXR2674

5. 2-dehydro-3-deoxyglucarate aldolase (EC 4.1.2.20)
   2-Hydroxy-3-oxopropanoate + Pyruvate <=> 2-Dehydro-3-deoxy-D-glucarate  (cytosol)
   Genes: BAE71_RS20540
   MetaNetX MNXR6097

6. glucarate dehydratase, EC 4.2.1.40
   D-glucarate(2-) => 5-Dehydro-4-deoxy-D-glucarate + H2O  (cytosol)
   Genes: WP_000098237.1 or BAE71_RS18250
   MetaNetX MNXR2675

7. D-glucarate hydro-lyase, EC 4.2.1.40
   D-glucarate(2-) => 2-Dehydro-3-deoxy-D-glucarate + H2O  (cytosol)
   Genes: BAE71_RS18250 or WP_000098237.1
   MetaNetX MNXR17798

8. L-Gulono-1,4-lactone lactonohydrolase
   L-gulono-1,4-lactone + H2O <=> L-gulonate + H+  (cytosol)
   Genes: WP_000635545.1

Subsystem: Ascorbate and aldarate metabolism